471189.9 (emmamglass/ProbioticsAndWomensHealth): Histidine metabolism
Organism: Gordonibacter pamelaeae
14 reactions and 17 genes.
The model file names no subsystems; reactions are grouped by the subsystem or pathway that their identifiers have in BiGG, VMH, KEGG or MetaCyc, so a group may be only a fragment of its pathway.
Identifiers like gpa:GPA_02080 are KEGG genes, often of other species, which seem to stand in for this genome's matching genes.

1. Imidazole acetaldehyde:NAD+ oxidoreductase (rxn32516_c), EC 1.2.1.3
   Imidazole acetaldehyde + H2O + NAD ⇌ 4-Imidazoleacetate + NADH + 2 H+  (cytosol)
   Genes: gpa:GPA_02080 or gpa:GPA_08070

2. 4-imidazolone-5-propanoate amidohydrolase (rxn01642_c), EC 3.5.2.7
   4-Imidazolone-5-propanoate + H2O → N-Formimino-L-glutamate  (cytosol)
   Genes: vte:BHY08_07535 or cpor:BED41_03775

3. 5-Formiminotetrahydrofolate:L-glutamate N-formiminotransferase (rxn01641_c), EC 2.1.2.5
   5-Formiminotetrahydrofolate + L-Glutamate ⇌ Tetrahydrofolate + N-Formimino-L-glutamate  (cytosol)
   Genes: ttr:Tter_0694

4. Phosphoribosyladenosine Triphosphate:Pyrophosphate Phosphoribosyltransferase (rxn19213_c), EC 2.4.2.17
   ATP + PRPP → PPi + H+ + Phosphoribosyl-ATP  (cytosol)
   Genes: ele:Elen_1078

5. Phosphoribosyl-Atp Pyrophosphatase (rxn19898_c), EC 3.6.1.31
   Phosphoribosyl-ATP + H2O → Phosphoribosyl-AMP + PPi + 2 H+  (cytosol)
   Genes: gpa:GPA_18270

6. 1-(5-phospho-D-ribosyl)-AMP 1,6-hydrolase (rxn30697_c), EC 3.5.4.19
   H2O + Phosphoribosyl-AMP ⇌ phosphoribosylformiminoaicar-phosphate  (cytosol)
   Genes: gpa:GPA_31870

7. 1-(5-Phosphoribosyl)-5-[(5-Phosphoribosylamino)Methylideneamino]Imidazole-4-Carboxamide Ketol-Isomerase (rxn20608_c), EC 5.3.1.16
   phosphoribosylformiminoaicar-phosphate ⇌ phosphoribulosylformimino-AICAR-phosphate  (cytosol)
   Genes: ele:Elen_1083

8. GLUTAMIDOTRANS-RXN (rxn19830_c), EC 2.4.2.-, 4.1.3.-, 4.3.2.10
   phosphoribulosylformimino-AICAR-phosphate + L-Glutamine → AICAR + L-Glutamate + H+ + D-erythro-imidazol-glycerol-phosphate  (cytosol)
   Genes: ele:Elen_1082 or ele:Elen_1084

9. 5-Amino-2-oxopentanoate:2-oxoglutarate aminotransferase (rxn38148_c), EC 2.6.1.9
   L-Glutamate + imidazole acetol-phosphate ⇌ L-histidinol-phosphate + 2-Oxoglutarate  (cytosol)
   Genes: gpa:GPA_31930

10. HISTIDPHOS-RXN (rxn30698_c), EC 3.1.3.15
   H2O + L-histidinol-phosphate → Phosphate + L-Histidinol  (cytosol)
   Genes: gpa:GPA_06400

11. Histidinol dehydrogenase (rxn19896_c), EC 1.1.1.23
   L-Histidinol + NAD ⇌ NADH + H+ + L-Histidinal  (cytosol)
   Genes: eyy:EGYY_20080 or bcv:Bcav_2396

12. Histidinal dehydrogenase (rxn19892_c), EC 1.1.1.23
   L-Histidinal + H2O + NAD ⇌ L-Histidine + NADH + 2 H+  (cytosol)
   Genes: eyy:EGYY_20080 or bcv:Bcav_2396

13. L-Histidine Carboxy-Lyase (Histamine-Forming) (rxn32347_c), EC 4.1.1.22, 4.1.1.28
   H+ + L-Histidine → Histamine + CO2  (cytosol)
   Genes: gpa:GPA_07450

14. D-erythro-1-(Imidazol-4-yl)glycerol 3-phosphate hydro-lyase (rxn30708_c), EC 4.2.1.19
   D-erythro-imidazol-glycerol-phosphate → imidazole acetol-phosphate + H2O  (cytosol)
   Genes: ele:Elen_1081